F3R08 (sirno/niche_expansion_data): Glycine, serine and threonine metabolism
Organism: an organism or community that the file does not name
4 reactions and 4 genes.
The model file names no subsystems; reactions are grouped by the subsystem or pathway that their identifiers have in BiGG, VMH, KEGG or MetaCyc, so a group may be only a fragment of its pathway.

reaction | equation | compartment | EC | gene rule | PMID
BETALDHx: Betaine-aldehyde dehydrogenase | Betaine aldehyde + H2O + NAD+ -> Glycine betaine + 2 H+ + NADH | cytosol | 1.2.1.8 | SEED_fig_6666666_304738_peg_1397 | -
GCCa: Glycine-cleavage complex | Glycine + H+ + Lipoylprotein -> CO2 + S Aminomethyldihydrolipoylprotein | cytosol | 1.4.4.2 | SEED_fig_6666666_304738_peg_1179 | -
OBDHc: 2-Oxobutanoate dehydrogenase, cytosolic | 2-Oxobutanoate + CoA + NAD+ -> CO2 + NADH + Propanoyl-CoA | cytosol | - | SEED_fig_6666666_304738_peg_778 | -
SER_AL: SER AL | L-Serine -> H+ + Pyruvate + Ammonia | cytosol | 4.3.1.19 | SEED_fig_6666666_304738_peg_1747 | -

Genes: SEED_fig_6666666_304738_peg_1397, SEED_fig_6666666_304738_peg_1179, SEED_fig_6666666_304738_peg_778, SEED_fig_6666666_304738_peg_1747